# Phenylalanine metabolism - Tateyamaria sp. SN6-1
KEGG pathway taty00360
Organism: Tateyamaria sp. SN6-1 (Prokaryotes > Bacteria > Alphaproteobacteria > Tateyamaria)
Projected from a reference pathway through KEGG orthologs, so not all of it need apply to this organism.
Only part of this genome's gene assignments is listed here.
Class: Metabolism > Amino acid metabolism

Reactions:
- Phenylacetic acid => Phenylacetyl-CoA. ATP + Phenylacetic acid + CoA <=> AMP + Diphosphate + Phenylacetyl-CoA (R02539, EC 6.2.1.30). Catalysed by phenylacetate-CoA ligase: paaK (ACERHN_11450).
- Phenylacetyl-CoA => 2-(1,2-Epoxy-1,2-dihydrophenyl)acetyl-CoA. Phenylacetyl-CoA + Oxygen + NADPH + H+ <=> 2-(1,2-Epoxy-1,2-dihydrophenyl)acetyl-CoA + H2O + NADP+ (R09838, EC 1.14.13.149). Catalysed by ring-1,2-phenylacetyl-CoA epoxidase subunit PaaA: paaA (ACERHN_04830); ring-1,2-phenylacetyl-CoA epoxidase subunit PaaB: paaB (ACERHN_04835); ring-1,2-phenylacetyl-CoA epoxidase subunit PaaC: paaC (ACERHN_04840); ring-1,2-phenylacetyl-CoA epoxidase subunit PaaD: paaD (ACERHN_04845).
- Phenylacetyl-CoA => Phenylacetic acid. Phenylacetyl-CoA + H2O <=> Phenylacetic acid + CoA (R09840, EC 3.1.2.-). Catalysed by acyl-CoA thioesterase: paaI (ACERHN_11455).
- Phenylpyruvate <=> L-Phenylalanine. L-Phenylalanine + 2-Oxoglutarate <=> Phenylpyruvate + L-Glutamate (R00694, EC 2.6.1.1). Catalysed by aspartate aminotransferase: ACERHN_08295.
- 2-Phenylacetamide => Phenylacetic acid. 2-Phenylacetamide + H2O <=> Phenylacetic acid + Ammonia (R02540, EC 3.5.1.4). Catalysed by amidase: ACERHN_17765.
- L-Phenylalanine => 2-Phenylacetamide. L-Phenylalanine + Oxygen <=> 2-Phenylacetamide + CO2 (R00698, EC 1.11.1.21). Catalysed by catalase-peroxidase: katG (ACERHN_07730).
